# Cardiolipin Biosynthesis CL(16:1(9Z)/20:3(11Z,14Z,17Z)/22:6(4Z,7Z,10Z,13Z,16Z,19Z)/16:1(9Z)) (SMP0210960)

Organism: Homo sapiens
Category: Metabolite Pathway / Metabolic

## Summary
Cardiolipin (CL) is an important component of the inner mitochondrial membrane where it constitutes about 20% of the total lipid composition. It is essential for the optimal function of numerous enzymes that are involved in mitochondrial energy metabolism (Wikipedia). Cardiolipin biosynthesis occurs mainly in the mitochondria, but there also exists an alternative synthesis route for CDP-diacylglycerol that takes place in the endoplasmic reticulum. This second route may supplement this pathway. All membrane-localized enzymes are coloured dark green in the image. First, dihydroxyacetone phosphate (or glycerone phosphate) from glycolysis is used by the cytosolic enzyme glycerol-3-phosphate dehydrogenase [NAD(+)] to synthesize sn-glycerol 3-phosphate. Second, the mitochondrial outer membrane enzyme glycerol-3-phosphate acyltransferase esterifies an acyl-group to the sn-1 position of sn-glycerol 3-phosphate to form 1-acyl-sn-glycerol 3-phosphate (lysophosphatidic acid or LPA). Third, the enzyme 1-acyl-sn-glycerol-3-phosphate acyltransferase converts LPA into phosphatidic acid (PA or 1,2-diacyl-sn-glycerol 3-phosphate) by esterifying an acyl-group to the sn-2 position of the glycerol backbone. PA is then transferred to the inner mitochondrial membrane to continue cardiolipin synthesis. Fourth, magnesium-dependent phosphatidate cytidylyltransferase catalyzes the conversion of PA into CDP-diacylglycerol. Fifth, CDP-diacylglycerol--glycerol-3-phosphate 3-phosphatidyltransferase synthesizes phosphatidylglycerophosphate (PGP). Sixth, phosphatidylglycerophosphatase and protein-tyrosine phosphatase dephosphorylates PGP to form phosphatidylglycerol (PG). Last, cardiolipin synthase catalyzes the synthesis of cardiolipin by transferring a phosphatidyl group from a second CDP-diacylglycerol to PG. It requires a divalent metal cation cofactor.

## Proteins
Glycerol-3-phosphate dehydrogenase [NAD(+)], cytoplasmic (GPD1, P21695); 1-Acyl-sn-glycerol-3-phosphate acyltransferase epsilon (AGPAT5, Q9NUQ2); Phosphatidate cytidylyltransferase 2 (CDS2, O95674); CDP-diacylglycerol--glycerol-3-phosphate 3-phosphatidyltransferase, mitochondrial (PGS1, Q32NB8); Phosphatidylglycerophosphatase and protein-tyrosine phosphatase 1 (PTPMT1, Q8WUK0); Cardiolipin synthase (CRLS1, Q9UJA2); Glycerol-3-phosphate acyltransferase

## Genes in the diagram
GPAM

## Metabolites
CDP-DG(22:6(4Z,7Z,10Z,13Z,16Z,19Z)/16:1(9Z)); Coenzyme A; Cytidine monophosphate; Cytidine triphosphate; Dihydroxyacetone phosphate; Eicosatrienoyl-CoA; Glycerol 3-phosphate; Hydrogen Ion; LysoPA(16:1(9Z)/0:0); NAD; NADH; PG(16:0/16:0); Phosphate; Pyrophosphate; Water

## Reactions among these elements
1. Dihydroxyacetone phosphate + NADH => Glycerol 3-phosphate + NAD; catalyst: Glycerol-3-phosphate dehydrogenase [NAD(+)], cytoplasmic (GPD1)

## References
PMID 16678169, PMID 21173190, PMID 22409430, PMID 16460752, PMID 24549054, PMID 7772607, PMID 14702039, PMID 17974005